A KEGG organism pathway
Organism: Photorhabdus laumondii subsp. laumondii TTO1 (Prokaryotes > Bacteria > Enterobacteria > Photorhabdus)
Derived from the reference map by orthology, which does not show that the pathway is active here.

## Reaction sequence 1
1. beta-D-Glucose 6-phosphate => D-Glucono-1,5-lactone 6-phosphate. beta-D-Glucose 6-phosphate + NADP+ <=> D-Glucono-1,5-lactone 6-phosphate + NADPH + H+ (R02736, EC 1.1.1.363, 1.1.1.49). Catalysed by glucose-6-phosphate 1-dehydrogenase: zwf (plu2122). Alternatively: beta-D-Glucose 6-phosphate + NAD+ <=> D-Glucono-1,5-lactone 6-phosphate + NADH + H+ (R10907, EC 1.1.1.363). Catalysed by glucose-6-phosphate 1-dehydrogenase: zwf.
2. D-Glucono-1,5-lactone 6-phosphate => 6-Phospho-D-gluconate. D-Glucono-1,5-lactone 6-phosphate + H2O <=> 6-Phospho-D-gluconate (R02035, EC 3.1.1.31). Catalysed by 6-phosphogluconolactonase: unnamed protein product (plu1480).
3. 6-Phospho-D-gluconate => D-Ribulose 5-phosphate. 6-Phospho-D-gluconate + NADP+ <=> D-Ribulose 5-phosphate + CO2 + NADPH + H+ (R01528, EC 1.1.1.44). Catalysed by 6-phosphogluconate dehydrogenase: gnd (plu1560). Alternatively: 6-Phospho-D-gluconate + NAD+ <=> D-Ribulose 5-phosphate + CO2 + NADH + H+ (R10221, EC 1.1.1.343). Catalysed by 6-phosphogluconate dehydrogenase: gnd.
4. D-Ribulose 5-phosphate <=> D-Xylulose 5-phosphate (R01529, EC 5.1.3.1). Catalysed by ribulose-phosphate 3-epimerase: rpe (plu0086).
5. From the product of step 3: D-Ribulose 5-phosphate <=> D-Ribose 5-phosphate. D-Ribose 5-phosphate <=> D-Ribulose 5-phosphate (R01056, EC 5.3.1.6). Catalysed by ribose 5-phosphate isomerase A: rpiA (plu3606).
6. D-Ribose 5-phosphate + D-Xylulose 5-phosphate <=> Sedoheptulose 7-phosphate + D-Glyceraldehyde 3-phosphate. Sedoheptulose 7-phosphate + D-Glyceraldehyde 3-phosphate <=> D-Ribose 5-phosphate + D-Xylulose 5-phosphate (R01641, EC 2.2.1.1). Catalysed by transketolase: tktA (plu0946).
7. Sedoheptulose 7-phosphate + D-Glyceraldehyde 3-phosphate <=> D-Erythrose 4-phosphate + D-Fructose 6-phosphate (R08575, EC 2.2.1.2). Catalysed by transaldolase: talB (plu0568).
8. D-Erythrose 4-phosphate + D-Xylulose 5-phosphate <=> D-Fructose 6-phosphate + D-Glyceraldehyde 3-phosphate. D-Fructose 6-phosphate + D-Glyceraldehyde 3-phosphate <=> D-Erythrose 4-phosphate + D-Xylulose 5-phosphate (R01067, EC 2.2.1.1). Catalysed by transketolase: tktA.
9. D-Fructose 6-phosphate <=> alpha-D-Glucose 6-phosphate. alpha-D-Glucose 6-phosphate <=> D-Fructose 6-phosphate (R13199, EC 5.3.1.9). Catalysed by glucose-6-phosphate isomerase: pgi (plu4379).
10. alpha-D-Glucose 6-phosphate <=> beta-D-Glucose 6-phosphate (R02739, EC 5.3.1.9). Catalysed by glucose-6-phosphate isomerase: pgi.

## Reaction sequence 2
1. alpha-D-Glucose => alpha-D-Glucose 6-phosphate. ATP + alpha-D-Glucose <=> ADP + alpha-D-Glucose 6-phosphate (R01786, EC 2.7.1.2). Catalysed by glucokinase: glk (plu1405).
2. alpha-D-Glucose 6-phosphate <=> D-Fructose 6-phosphate. Reaction R13199 (pgi), as in step 9 of reaction sequence 1.
3. D-Fructose 6-phosphate => D-Fructose 1,6-bisphosphate. ATP + D-Fructose 6-phosphate <=> ADP + D-Fructose 1,6-bisphosphate (R00756, EC 2.7.1.11). Catalysed by 6-phosphofructokinase 1: pfkA (plu4774).
4. D-Fructose 1,6-bisphosphate <=> Glycerone phosphate + D-Glyceraldehyde 3-phosphate (R01068, EC 4.1.2.13). Catalysed by fructose-bisphosphate aldolase, class II: fba (plu0957); fructose-bisphosphate aldolase, class I: fbaB (plu2781).
5. Glycerone phosphate <=> D-Glyceraldehyde 3-phosphate. D-Glyceraldehyde 3-phosphate <=> Glycerone phosphate (R01015, EC 5.3.1.1). Catalysed by triosephosphate isomerase (TIM): tpiA (plu4772).
6. D-Glyceraldehyde 3-phosphate <=> 3-Phospho-D-glyceroyl phosphate. D-Glyceraldehyde 3-phosphate + Orthophosphate + NAD+ <=> 3-Phospho-D-glyceroyl phosphate + NADH + H+ (R01061, EC 1.2.1.12). Catalysed by glyceraldehyde 3-phosphate dehydrogenase (phosphorylating): gapA (plu2558).
7. 3-Phospho-D-glyceroyl phosphate <=> 3-Phospho-D-glycerate. ATP + 3-Phospho-D-glycerate <=> ADP + 3-Phospho-D-glyceroyl phosphate (R01512, EC 2.7.2.3). Catalysed by phosphoglycerate kinase: pgk (plu0956).
8. 3-Phospho-D-glycerate <=> 2-Phospho-D-glycerate. 2-Phospho-D-glycerate <=> 3-Phospho-D-glycerate (R01518, EC 5.4.2.11). Catalysed by 2,3-bisphosphoglycerate-dependent phosphoglycerate mutase: gpmA (plu1471); 2,3-bisphosphoglycerate-dependent phosphoglycerate mutase: gpmB (plu0559).
9. 2-Phospho-D-glycerate <=> Phosphoenolpyruvate. 2-Phospho-D-glycerate <=> Phosphoenolpyruvate + H2O (R00658, EC 4.2.1.11). Catalysed by enolase 1/2/3: eno (plu0913).
10. Phosphoenolpyruvate => Pyruvate. ATP + Pyruvate <=> ADP + Phosphoenolpyruvate (R00200, EC 2.7.1.40). Catalysed by pyruvate kinase: pykA (plu2118), pykF (plu2613).

## Reaction sequence 3
1. Acetyl-CoA + Oxaloacetate <=> Citrate. Citrate + CoA <=> Acetyl-CoA + H2O + Oxaloacetate (R00351, EC 2.3.3.1, 2.3.3.5). Catalysed by citrate synthase: gltA (plu1425), unnamed protein product (plu3138); 2-methylcitrate synthase: prpC (plu3541).
2. Citrate => Isocitrate. Citrate <=> cis-Aconitate + H2O (R01325, EC 4.2.1.3). Catalysed by aconitate hydratase: acnA (plu2432); aconitate hydratase 2 / 2-methylisocitrate dehydratase: acnB (plu3619). Then: Isocitrate <=> cis-Aconitate + H2O (R01900, EC 4.2.1.3). Catalysed by aconitate hydratase: acnA; aconitate hydratase 2 / 2-methylisocitrate dehydratase: acnB. Alternatively: Citrate <=> Isocitrate (R01324, EC 4.2.1.3). Catalysed by aconitate hydratase: acnA; aconitate hydratase 2 / 2-methylisocitrate dehydratase: acnB.
3. Isocitrate => 2-Oxoglutarate. Isocitrate + NADP+ <=> Oxalosuccinate + NADPH + H+ (R01899, EC 1.1.1.42). Catalysed by isocitrate dehydrogenase: icd (plu2801). Then: Oxalosuccinate <=> 2-Oxoglutarate + CO2 (R00268, EC 1.1.1.42). Catalysed by isocitrate dehydrogenase: icd. Alternatively: Isocitrate + NADP+ <=> 2-Oxoglutarate + CO2 + NADPH + H+ (R00267, EC 1.1.1.42). Catalysed by isocitrate dehydrogenase: icd.
4. 2-Oxoglutarate + Enzyme N6-(lipoyl)lysine => [Dihydrolipoyllysine-residue succinyltransferase] S-succinyldihydrolipoyllysine. 2-Oxoglutarate + Thiamin diphosphate <=> 3-Carboxy-1-hydroxypropyl-ThPP + CO2 (R00621, EC 1.2.4.2). Catalysed by 2-oxoglutarate dehydrogenase E1 component: sucA (plu1430). Then: 3-Carboxy-1-hydroxypropyl-ThPP + Enzyme N6-(lipoyl)lysine <=> [Dihydrolipoyllysine-residue succinyltransferase] S-succinyldihydrolipoyllysine + Thiamin diphosphate (R03316, EC 1.2.4.2). Catalysed by 2-oxoglutarate dehydrogenase E1 component: sucA. Alternatively: 2-Oxoglutarate + Enzyme N6-(lipoyl)lysine <=> [Dihydrolipoyllysine-residue succinyltransferase] S-succinyldihydrolipoyllysine + CO2 (R01700, EC 1.2.4.2). Catalysed by 2-oxoglutarate dehydrogenase E1 component: sucA.
5. [Dihydrolipoyllysine-residue succinyltransferase] S-succinyldihydrolipoyllysine => Succinyl-CoA + Enzyme N6-(dihydrolipoyl)lysine. Succinyl-CoA + Enzyme N6-(dihydrolipoyl)lysine <=> CoA + [Dihydrolipoyllysine-residue succinyltransferase] S-succinyldihydrolipoyllysine (R02570, EC 2.3.1.61). Catalysed by 2-oxoglutarate dehydrogenase E2 component (dihydrolipoamide succinyltransferase): sucB (plu1431).
6. Enzyme N6-(dihydrolipoyl)lysine => Enzyme N6-(lipoyl)lysine. Enzyme N6-(dihydrolipoyl)lysine + NAD+ <=> Enzyme N6-(lipoyl)lysine + NADH + H+ (R07618, EC 1.8.1.4). Catalysed by dihydrolipoyl dehydrogenase: lpdA (plu3621).
7. Succinyl-CoA <=> Succinate. ATP + Succinate + CoA <=> ADP + Orthophosphate + Succinyl-CoA (R00405, EC 6.2.1.5). Catalysed by succinyl-CoA synthetase alpha subunit: sucD (plu1433); succinyl-CoA synthetase beta subunit: sucC (plu1432).
8. Succinate <=> Fumarate. Quinone + Succinate <=> Hydroquinone + Fumarate (R02164, EC 1.3.5.1). Catalysed by succinate dehydrogenase flavoprotein subunit: sdhA (plu1428); succinate dehydrogenase iron-sulfur subunit: sdhB (plu1429); succinate dehydrogenase cytochrome b subunit: sdhC (plu1426); succinate dehydrogenase membrane anchor subunit: sdhD (plu1427); succinate dehydrogenase flavoprotein subunit: frdA (plu4124); succinate dehydrogenase iron-sulfur subunit: frdB (plu4125); succinate dehydrogenase subunit C: frdC (plu4126); succinate dehydrogenase subunit D: frdD (plu4127).
9. Fumarate <=> (S)-Malate. (S)-Malate <=> Fumarate + H2O (R01082, EC 4.2.1.2). Catalysed by fumarate hydratase, class II: fumC (plu2359).
10. (S)-Malate <=> Oxaloacetate. (S)-Malate + NAD+ <=> Oxaloacetate + NADH + H+ (R00342, EC 1.1.1.37). Catalysed by malate dehydrogenase: mdh (plu4547).

## Reaction sequence 4 (genes listed for only part of it)
1. Oxaloacetate + Propanoyl-CoA <=> 2-Methylcitrate. 2-Methylcitrate + CoA <=> Propanoyl-CoA + Oxaloacetate + H2O (R00931, EC 2.3.3.5). Catalysed by 2-methylcitrate synthase: prpC.
2. 2-Methylcitrate => 2-Methyl-trans-aconitate. Reaction R11263. No gene is listed for this step.
3. 2-Methyl-trans-aconitate => (Z)-But-2-ene-1,2,3-tricarboxylate. Reaction R11264. No gene is listed for this step.
- Alternative to steps 2-3: 2-Methylcitrate => (Z)-But-2-ene-1,2,3-tricarboxylate. 2-Methylcitrate <=> (Z)-But-2-ene-1,2,3-tricarboxylate + H2O (R04424, EC 4.2.1.79). Catalysed by 2-methylcitrate dehydratase: prpD (plu3540).
4. (Z)-But-2-ene-1,2,3-tricarboxylate <=> (2S,3R)-3-Hydroxybutane-1,2,3-tricarboxylate. (2S,3R)-3-Hydroxybutane-1,2,3-tricarboxylate <=> (Z)-But-2-ene-1,2,3-tricarboxylate + H2O (R04425, EC 4.2.1.99). Catalysed by aconitate hydratase 2 / 2-methylisocitrate dehydratase: acnB; aconitate hydratase A / 2-methylisocitrate dehydratase: acnA.
5. (2S,3R)-3-Hydroxybutane-1,2,3-tricarboxylate <=> Succinate. (2S,3R)-3-Hydroxybutane-1,2,3-tricarboxylate <=> Pyruvate + Succinate (R00409, EC 4.1.3.30). Catalysed by isocitrate/methylisocitrate lyase: aceA (plu4395); methylisocitrate lyase: prpB (plu3542).
6. Succinate <=> Fumarate. Reaction R02164 (sdhA, sdhB, sdhC, sdhD, frdA, frdB, frdC, frdD), as in step 8 of reaction sequence 3.
7. Fumarate <=> (S)-Malate. Reaction R01082 (fumC), as in step 9 of reaction sequence 3.
8. (S)-Malate <=> Oxaloacetate. Reaction R00342 (mdh), as in step 10 of reaction sequence 3.

## Reaction sequence 5
1. Acetyl-CoA + Oxaloacetate <=> Citrate. Reaction R00351 (gltA, unnamed protein product, prpC), as in step 1 of reaction sequence 3.
2. Citrate => cis-Aconitate. Reaction R01325 (acnA, acnB), as in step 2 of reaction sequence 3.
3. cis-Aconitate => Isocitrate. Reaction R01900 (acnA, acnB), as in step 2 of reaction sequence 3.
4. Isocitrate => Glyoxylate. Isocitrate <=> Succinate + Glyoxylate (R00479, EC 4.1.3.1). Catalysed by isocitrate/methylisocitrate lyase: aceA.
5. Acetyl-CoA + Glyoxylate <=> (S)-Malate. (S)-Malate + CoA <=> Acetyl-CoA + H2O + Glyoxylate (R00472, EC 2.3.3.9). Catalysed by malate synthase: aceB (plu4396).
6. (S)-Malate <=> Oxaloacetate. Reaction R00342 (mdh), as in step 10 of reaction sequence 3.

## Reaction sequence 6
1. Glycine + Lipoylprotein <=> [Protein]-S8-aminomethyldihydrolipoyllysine + CO2 (R03425, EC 1.4.4.2). Catalysed by glycine cleavage system P protein (glycine dehydrogenase): gcvP (plu3596).
2. [Protein]-S8-aminomethyldihydrolipoyllysine + Tetrahydrofolate <=> Dihydrolipoylprotein + 5,10-Methylenetetrahydrofolate + Ammonia (R04125, EC 2.1.2.10). Catalysed by glycine cleavage system T protein (aminomethyltransferase): gcvT (plu3598).
3. Dihydrolipoylprotein => Lipoylprotein. Dihydrolipoylprotein + NAD+ <=> Lipoylprotein + NADH + H+ (R03815, EC 1.8.1.4). Catalysed by dihydrolipoyl dehydrogenase: lpdA.
4. From the substrate of step 2: Glycine + Tetrahydrofolate => Ammonia + 5,10-Methylenetetrahydrofolate. Glycine + Tetrahydrofolate + NAD+ <=> 5,10-Methylenetetrahydrofolate + Ammonia + CO2 + NADH + H+ (R01221, EC 1.4.1.27). Catalysed by glycine cleavage system P protein (glycine dehydrogenase): gcvP; dihydrolipoyl dehydrogenase: lpdA; glycine cleavage system T protein (aminomethyltransferase): gcvT; glycine cleavage system H protein: gcvH (plu3597).

## Reaction sequence 7
1. 3-Phospho-D-glycerate => 3-Phosphonooxypyruvate. 3-Phospho-D-glycerate + NAD+ <=> 3-Phosphonooxypyruvate + NADH + H+ (R01513, EC 1.1.1.95). Catalysed by D-3-phosphoglycerate dehydrogenase / 2-oxoglutarate reductase: serA (plu3605).
2. 3-Phosphonooxypyruvate => O-Phospho-L-serine. O-Phospho-L-serine + 2-Oxoglutarate <=> 3-Phosphonooxypyruvate + L-Glutamate (R04173, EC 2.6.1.52). Catalysed by phosphoserine aminotransferase: serC (plu1619).
3. O-Phospho-L-serine => L-Serine. O-Phospho-L-serine + H2O <=> L-Serine + Orthophosphate (R00582, EC 3.1.3.3). Catalysed by phosphoserine phosphatase: serB (plu0551).

## Reaction sequence 8
1. L-Serine => O-Acetyl-L-serine. L-Serine + Acetyl-CoA <=> O-Acetyl-L-serine + CoA (R00586, EC 2.3.1.30). Catalysed by serine O-acetyltransferase: cysE (plu4837).
2. O-Acetyl-L-serine + Hydrogen sulfide => L-Cysteine. O-Acetyl-L-serine + Hydrogen sulfide <=> L-Cysteine + Acetate (R00897, EC 2.5.1.47). Catalysed by cysteine synthase: cysK (plu1395), unnamed protein product (plu3861).

## Reaction sequence 9
1. Acetyl-CoA <=> Acetyl phosphate. Acetyl-CoA + Orthophosphate <=> CoA + Acetyl phosphate (R00230, EC 2.3.1.8). Catalysed by phosphate acetyltransferase: pta (plu3096).
2. Acetyl phosphate <=> Acetate. ATP + Acetate <=> ADP + Acetyl phosphate (R00315, EC 2.7.2.1). Catalysed by acetate kinase: ackA (plu3095).

## Reaction sequence 10 (genes listed for only part of it)
1. CO2 + D-Ribulose 1,5-bisphosphate => 3-Phospho-D-glycerate. Reaction R00024. No gene is listed for this step.
2. 3-Phospho-D-glycerate <=> 3-Phospho-D-glyceroyl phosphate. Reaction R01512 (pgk), as in step 7 of reaction sequence 2.
3. 3-Phospho-D-glyceroyl phosphate <=> D-Glyceraldehyde 3-phosphate. Reaction R01061 (gapA), as in step 6 of reaction sequence 2.
4. D-Glyceraldehyde 3-phosphate <=> Glycerone phosphate. Reaction R01015 (tpiA), as in step 5 of reaction sequence 2.
5. D-Glyceraldehyde 3-phosphate + Glycerone phosphate <=> D-Fructose 1,6-bisphosphate. Reaction R01068 (fba, fbaB), as in step 4 of reaction sequence 2.
6. D-Fructose 1,6-bisphosphate => D-Fructose 6-phosphate. D-Fructose 1,6-bisphosphate + H2O <=> D-Fructose 6-phosphate + Orthophosphate (R00762, EC 3.1.3.11). Catalysed by fructose-1,6-bisphosphatase I: fbp (plu4550).
7. D-Fructose 6-phosphate + D-Glyceraldehyde 3-phosphate <=> D-Erythrose 4-phosphate + D-Xylulose 5-phosphate. Reaction R01067 (tktA), as in step 8 of reaction sequence 1.
8. D-Erythrose 4-phosphate + Glycerone phosphate => Sedoheptulose 1,7-bisphosphate. Sedoheptulose 1,7-bisphosphate <=> Glycerone phosphate + D-Erythrose 4-phosphate (R01829, EC 4.1.2.13). Catalysed by fructose-bisphosphate aldolase, class II: fba; fructose-bisphosphate aldolase, class I: fbaB.
9. From the product of step 7: D-Erythrose 4-phosphate + D-Fructose 6-phosphate <=> Sedoheptulose 7-phosphate + D-Glyceraldehyde 3-phosphate. Reaction R08575 (talB), as in step 7 of reaction sequence 1.
10. From the product of step 8: Sedoheptulose 1,7-bisphosphate => Sedoheptulose 7-phosphate. Reaction R01845. No gene is listed for this step.
11. Sedoheptulose 7-phosphate + D-Glyceraldehyde 3-phosphate <=> D-Ribose 5-phosphate + D-Xylulose 5-phosphate. Reaction R01641 (tktA), as in step 6 of reaction sequence 1.
12. D-Ribose 5-phosphate <=> D-Ribulose 5-phosphate. Reaction R01056 (rpiA), as in step 5 of reaction sequence 1.
13. From the product of step 11: D-Xylulose 5-phosphate <=> D-Ribulose 5-phosphate. Reaction R01529 (rpe), as in step 4 of reaction sequence 1.
14. D-Ribulose 5-phosphate => D-Ribulose 1,5-bisphosphate. Reaction R01523. No gene is listed for this step.

## Reaction sequence 11 (genes listed for only part of it)
1. D-Gluconic acid => 2-Dehydro-3-deoxy-D-gluconate. Reaction R01538. No gene is listed for this step.
2. 2-Dehydro-3-deoxy-D-gluconate => 2-Dehydro-3-deoxy-6-phospho-D-gluconate. ATP + 2-Dehydro-3-deoxy-D-gluconate <=> ADP + 2-Dehydro-3-deoxy-6-phospho-D-gluconate (R01541, EC 2.7.1.45). Catalysed by 2-dehydro-3-deoxygluconokinase: kdgK (plu0177).
3. 2-Dehydro-3-deoxy-6-phospho-D-gluconate <=> D-Glyceraldehyde 3-phosphate + Pyruvate (R05605, EC 4.1.2.14). Catalysed by 2-dehydro-3-deoxyphosphogluconate aldolase / (4S)-4-hydroxy-2-oxoglutarate aldolase: eda (plu0178).
4. D-Glyceraldehyde 3-phosphate <=> 3-Phospho-D-glyceroyl phosphate. Reaction R01061 (gapA), as in step 6 of reaction sequence 2.
5. 3-Phospho-D-glyceroyl phosphate <=> 3-Phospho-D-glycerate. Reaction R01512 (pgk), as in step 7 of reaction sequence 2.

## Reaction sequence 12 (genes listed for only part of it)
1. Phosphoenolpyruvate => Oxaloacetate. Orthophosphate + Oxaloacetate <=> H2O + Phosphoenolpyruvate + CO2 (R00345, EC 4.1.1.31). Catalysed by phosphoenolpyruvate carboxylase: ppc (plu4746).
2. Oxaloacetate <=> L-Aspartate. Reaction R00355. No gene is listed for this step.
3. L-Aspartate <=> Oxaloacetate. Reaction R00355. No gene is listed for this step.
4. Oxaloacetate => Phosphoenolpyruvate. ATP + Oxaloacetate <=> ADP + Phosphoenolpyruvate + CO2 (R00341, EC 4.1.1.49). Catalysed by phosphoenolpyruvate carboxykinase (ATP): pckA (plu0100).

## Further reactions
- Acetyl-CoA => Malonyl-CoA. ATP + Acetyl-CoA + HCO3- <=> ADP + Orthophosphate + Malonyl-CoA (R00742, EC 6.4.1.2). Catalysed by acetyl-CoA carboxylase, biotin carboxylase subunit: accC (plu4075); acetyl-CoA carboxylase carboxyl transferase subunit alpha: accA (plu0688); acetyl-CoA carboxylase carboxyl transferase subunit beta: accD (plu3171); acetyl-CoA carboxylase biotin carboxyl carrier protein: accB (plu4074); acetyl-CoA/propionyl-CoA/long-chain acyl-CoA carboxylase, biotin carboxylase, biotin carboxyl carrier protein: unnamed protein product (plu4306).
- 3-Hydroxypropionyl-CoA => Propenoyl-CoA. 3-Hydroxypropionyl-CoA <=> Propenoyl-CoA + H2O (R03045, EC 4.2.1.17). Catalysed by 3-hydroxyacyl-CoA dehydrogenase / enoyl-CoA hydratase / 3-hydroxybutyryl-CoA epimerase: unnamed protein product (plu3200); 3-hydroxyacyl-CoA dehydrogenase / enoyl-CoA hydratase / 3-hydroxybutyryl-CoA epimerase / enoyl-CoA isomerase: fadB (plu4402).
- Propanoyl-CoA => (S)-Methylmalonyl-CoA. ATP + Propanoyl-CoA + HCO3- <=> ADP + Orthophosphate + (S)-Methylmalonyl-CoA (R01859, EC 6.4.1.3). Catalysed by acetyl-CoA/propionyl-CoA/long-chain acyl-CoA carboxylase, biotin carboxylase, biotin carboxyl carrier protein: unnamed protein product.
- Crotonoyl-CoA <=> (S)-3-Hydroxybutanoyl-CoA. (S)-3-Hydroxybutanoyl-CoA <=> Crotonoyl-CoA + H2O (R03026, EC 4.2.1.17). Catalysed by 3-hydroxyacyl-CoA dehydrogenase / enoyl-CoA hydratase / 3-hydroxybutyryl-CoA epimerase: unnamed protein product; 3-hydroxyacyl-CoA dehydrogenase / enoyl-CoA hydratase / 3-hydroxybutyryl-CoA epimerase / enoyl-CoA isomerase: fadB.
- (S)-3-Hydroxybutanoyl-CoA <=> Acetoacetyl-CoA. (S)-3-Hydroxybutanoyl-CoA + NAD+ <=> Acetoacetyl-CoA + NADH + H+ (R01975, EC 1.1.1.35). Catalysed by 3-hydroxyacyl-CoA dehydrogenase / enoyl-CoA hydratase / 3-hydroxybutyryl-CoA epimerase: unnamed protein product; 3-hydroxyacyl-CoA dehydrogenase / enoyl-CoA hydratase / 3-hydroxybutyryl-CoA epimerase / enoyl-CoA isomerase: fadB.
- Pyruvate => Phosphoenolpyruvate. ATP + Pyruvate + H2O <=> AMP + Phosphoenolpyruvate + Orthophosphate (R00199, EC 2.7.9.2). Catalysed by pyruvate, water dikinase: ppsA (plu2628).
- Hydrogen peroxide => Oxygen. 2 Hydrogen peroxide <=> Oxygen + 2 H2O (R00009, EC 1.11.1.6). Catalysed by catalase: katE (plu3068).
- Glycine => L-Serine. 5,10-Methylenetetrahydrofolate + Glycine + H2O <=> Tetrahydrofolate + L-Serine (R00945, EC 2.1.2.1). Catalysed by glycine hydroxymethyltransferase: glyA (plu3291).
- (S)-Malate <=> Pyruvate. (S)-Malate + NAD+ <=> Pyruvate + CO2 + NADH + H+ (R00214, EC 1.1.1.38). Catalysed by malate dehydrogenase (oxaloacetate-decarboxylating): maeA (plu1546).
- Acetate => Acetyl-CoA. ATP + Acetate + CoA <=> AMP + Diphosphate + Acetyl-CoA (R00235, EC 6.2.1.1). Catalysed by acetyl-CoA synthetase: acs (plu0074).
- 10-Formyltetrahydrofolate => 5,10-Methenyltetrahydrofolate. 5,10-Methenyltetrahydrofolate + H2O <=> 10-Formyltetrahydrofolate + H+ (R01655, EC 3.5.4.9). Catalysed by methylenetetrahydrofolate dehydrogenase (NADP+) / methenyltetrahydrofolate cyclohydrolase: folD (plu4317).
- 5,10-Methenyltetrahydrofolate => 5,10-Methylenetetrahydrofolate. 5,10-Methylenetetrahydrofolate + NADP+ <=> 5,10-Methenyltetrahydrofolate + NADPH (R01220, EC 1.5.1.5). Catalysed by methylenetetrahydrofolate dehydrogenase (NADP+) / methenyltetrahydrofolate cyclohydrolase: folD.
- 5,10-Methylenetetrahydrofolate => 5-Methyltetrahydrofolate. 5-Methyltetrahydrofolate + NAD+ <=> 5,10-Methylenetetrahydrofolate + NADH + H+ (R07168, EC 1.5.1.54). Catalysed by methylenetetrahydrofolate reductase (NADH): metF (plu4754).
- Propanoyl-CoA => Propenoyl-CoA. Propanoyl-CoA + Oxygen <=> Propenoyl-CoA + Hydrogen peroxide (R12356, EC 1.3.3.6). Catalysed by acyl-CoA oxidase: unnamed protein product (plu2336).
- 3-Oxopropanoate => Acetyl-CoA. 3-Oxopropanoate + CoA + NAD+ <=> Acetyl-CoA + CO2 + NADH + H+ (R00705, EC 1.2.1.18, 1.2.1.27). Catalysed by malonate-semialdehyde dehydrogenase (acetylating) / methylmalonate-semialdehyde dehydrogenase: unnamed protein product (plu1806).
- 3-Oxopropanoate => Acetyl-CoA. 3-Oxopropanoate + CoA + NADP+ <=> Acetyl-CoA + CO2 + NADPH + H+ (R00706, EC 1.2.1.18). Catalysed by malonate-semialdehyde dehydrogenase (acetylating) / methylmalonate-semialdehyde dehydrogenase: unnamed protein product.
- (S)-Malate <=> Pyruvate + CO2. (S)-Malate + NADP+ <=> Pyruvate + CO2 + NADPH + H+ (R00216, EC 1.1.1.40). Catalysed by malate dehydrogenase (oxaloacetate-decarboxylating)(NADP+): maeB (plu2719).
- D-Ribose 5-phosphate <=> 5-Phospho-alpha-D-ribose 1-diphosphate. ATP + D-Ribose 5-phosphate <=> AMP + 5-Phospho-alpha-D-ribose 1-diphosphate (R01049, EC 2.7.6.1). Catalysed by ribose-phosphate pyrophosphokinase: prsA (plu2066).
- Pyruvate => Acetyl-CoA. Pyruvate + CoA + NAD+ <=> Acetyl-CoA + CO2 + NADH + H+ (R00209, EC 1.2.1.104). Catalysed by pyruvate dehydrogenase E1 component: aceE (plu3623); dihydrolipoyl dehydrogenase: lpdA; pyruvate dehydrogenase E2 component (dihydrolipoyllysine-residue acetyltransferase): aceF (plu3622).
- Butanoyl-CoA => Crotonoyl-CoA. Butanoyl-CoA + FAD <=> FADH2 + Crotonoyl-CoA (R01175, EC 1.3.3.6). Catalysed by acyl-CoA oxidase: unnamed protein product.
- 2-Oxoglutarate => Succinyl-CoA. 2-Oxoglutarate + CoA + NAD+ <=> Succinyl-CoA + CO2 + NADH + H+ (R08549, EC 1.2.1.105). Catalysed by 2-oxoglutarate dehydrogenase E1 component: sucA; dihydrolipoyl dehydrogenase: lpdA; 2-oxoglutarate dehydrogenase E2 component (dihydrolipoamide succinyltransferase): sucB.
- alpha-D-Glucose 6-phosphate <=> beta-D-Fructose 6-phosphate (R02740, EC 5.3.1.9). Catalysed by glucose-6-phosphate isomerase: pgi.
- L-Serine => Ammonia + Pyruvate. L-Serine <=> Pyruvate + Ammonia (R00220, EC 4.3.1.17, 4.3.1.19). Catalysed by L-serine dehydratase: sdaA (plu2696); threonine dehydratase: ilvA (plu4681).
- Formate => CO2. Formate + NAD+ <=> H+ + CO2 + NADH (R00519, EC 1.17.1.9). Catalysed by formate dehydrogenase iron-sulfur subunit: fdoH (plu4888); formate dehydrogenase subunit gamma: fdoI (plu4889).
- D-Gluconic acid => 6-Phospho-D-gluconate. ATP + D-Gluconic acid <=> ADP + 6-Phospho-D-gluconate (R01737, EC 2.7.1.12). Catalysed by gluconokinase: gntK (plu0497).
- Formaldehyde => Formate. S-Formylglutathione + H2O <=> Formate + Glutathione (R00527, EC 3.1.2.12). Catalysed by S-formylglutathione hydrolase: unnamed protein product (plu4333).
- Formaldehyde => Formate. S-(Hydroxymethyl)glutathione + NAD+ <=> S-Formylglutathione + NADH + H+ (R06983, EC 1.1.1.284). Catalysed by S-(hydroxymethyl)glutathione dehydrogenase / alcohol dehydrogenase: adhC (plu4332).
- Formamide => Formate + Ammonia. Formamide + H2O <=> Formate + Ammonia (R00524, EC 3.5.1.49). Catalysed by formamidase: unnamed protein product (plu3213).

Name of this pathway: Carbon metabolism - Photorhabdus laumondii subsp. laumondii TTO1
KEGG pathway plu01200
Class: Pathway map

## Modules complete in this genome
- Serine biosynthesis, glycerate-3P => serine (M00020)
- Cysteine biosynthesis, serine => cysteine (M00021)
- Citrate cycle, first carbon oxidation, oxaloacetate => 2-oxoglutarate (M00010)
- Citrate cycle, second carbon oxidation, 2-oxoglutarate => oxaloacetate (M00011)
- Glyoxylate cycle (M00012)
- Glycolysis, core module involving three-carbon compounds (M00002)
- Pentose phosphate pathway (Pentose phosphate cycle) (M00004)
- PRPP biosynthesis, ribose-5P => PRPP (M00005)
- Pentose phosphate pathway, oxidative phase, glucose-6P => ribulose-5P (M00006)
- Glycolysis (Embden-Meyerhof pathway), glucose => pyruvate (M00001)
- Pentose phosphate pathway, non-oxidative phase, fructose-6P => ribose-5P (M00007)
- Citrate cycle (TCA cycle, Krebs cycle) (M00009)
- Glycine cleavage system (M00621)
- Phosphate acetyltransferase-acetate kinase pathway, acetyl-CoA => acetate (M00579)
- CAM (Crassulacean acid metabolism), dark (M00168)
- Pyruvate oxidation, pyruvate => acetyl-CoA (M00307)
- Methylcitrate cycle (M00982)
